# Inositol phosphate metabolism - Yersinia pestis Harbin35
KEGG pathway ypj00562
Organism: Yersinia pestis Harbin35 (Prokaryotes > Bacteria > Enterobacteria > Yersinia)
The steps and any description are KEGG's general ones. This genome's genes are matched to them by orthology.
Class: Metabolism > Carbohydrate metabolism

Reactions:
* 1D-myo-Inositol 3-phosphate => myo-Inositol. 1D-myo-Inositol 3-phosphate + H2O <=> myo-Inositol + Orthophosphate (R01187, EC 3.1.3.25). Catalysed by myo-inositol-1(or 4)-monophosphatase: suhB (CH55_1416).
* Inositol 1-phosphate => myo-Inositol. Inositol 1-phosphate + H2O <=> myo-Inositol + Orthophosphate (R01185, EC 3.1.3.25). Catalysed by myo-inositol-1(or 4)-monophosphatase: suhB.
* myo-Inositol <=> 2,4,6/3,5-Pentahydroxycyclohexanone. myo-Inositol + NAD+ <=> 2,4,6/3,5-Pentahydroxycyclohexanone + NADH + H+ (R01183, EC 1.1.1.18). Catalysed by myo-inositol 2-dehydrogenase / D-chiro-inositol 1-dehydrogenase: CH55_1597, CH55_1598.
* 2,4,6/3,5-Pentahydroxycyclohexanone <=> 3D-3,5/4-Trihydroxycyclohexane-1,2-dione. 2,4,6/3,5-Pentahydroxycyclohexanone <=> 3D-3,5/4-Trihydroxycyclohexane-1,2-dione + H2O (R02782, EC 4.2.1.44). Catalysed by inosose dehydratase: iolE (CH55_1591).
* 3D-3,5/4-Trihydroxycyclohexane-1,2-dione => 5-Deoxy-D-glucuronate. 3D-3,5/4-Trihydroxycyclohexane-1,2-dione + H2O <=> 5-Deoxy-D-glucuronate (R08603, EC 3.7.1.22). Catalysed by 3D-(3,5/4)-trihydroxycyclohexane-1,2-dione acylhydrolase (decyclizing): iolD (CH55_1599).
* 5-Deoxy-D-glucuronate <=> 2-Deoxy-5-keto-D-gluconic acid (R08503, EC 5.3.1.30). Catalysed by 5-deoxy-glucuronate isomerase: iolB (CH55_1590).
* 2-Deoxy-5-keto-D-gluconic acid => 2-Deoxy-5-keto-D-gluconic acid 6-phosphate. 2-Deoxy-5-keto-D-gluconic acid + ATP <=> 2-Deoxy-5-keto-D-gluconic acid 6-phosphate + ADP (R05661, EC 2.7.1.92). Catalysed by 5-dehydro-2-deoxygluconokinase: iolC (CH55_1592).
* 3-Oxopropanoate => Acetyl-CoA. 3-Oxopropanoate + CoA + NAD+ <=> Acetyl-CoA + CO2 + NADH + H+ (R00705, EC 1.2.1.18, 1.2.1.27). Catalysed by malonate-semialdehyde dehydrogenase (acetylating) / methylmalonate-semialdehyde dehydrogenase: mmsA (CH55_1600).
* 3-Oxopropanoate => Acetyl-CoA. 3-Oxopropanoate + CoA + NADP+ <=> Acetyl-CoA + CO2 + NADPH + H+ (R00706, EC 1.2.1.18). Catalysed by malonate-semialdehyde dehydrogenase (acetylating) / methylmalonate-semialdehyde dehydrogenase: mmsA.
* Glycerone phosphate => D-Glyceraldehyde 3-phosphate. D-Glyceraldehyde 3-phosphate <=> Glycerone phosphate (R01015, EC 5.3.1.1). Catalysed by triosephosphate isomerase (TIM): tpiA (CH55_3046).
* myo-Inositol 4-phosphate => myo-Inositol. myo-Inositol 4-phosphate + H2O <=> myo-Inositol + Orthophosphate (R01186, EC 3.1.3.25). Catalysed by myo-inositol-1(or 4)-monophosphatase: suhB.
* Phytic acid => Inositol 1,2,3,5,6-pentakisphosphate. Phytic acid + H2O <=> Inositol 1,2,3,5,6-pentakisphosphate + Orthophosphate (R03372, EC 3.1.3.26). Catalysed by 4-phytase / acid phosphatase: appA (CH55_223).
* 1D-chiro-Inositol <=> 1-Keto-D-chiro-inositol. 1D-chiro-Inositol + NAD+ <=> 1-Keto-D-chiro-inositol + NADH + H+ (R09951, EC 1.1.1.369). Catalysed by myo-inositol 2-dehydrogenase / D-chiro-inositol 1-dehydrogenase: CH55_1597, CH55_1598.
